# Fatty acid metabolism - Stutzerimonas zhaodongensis
KEGG pathway pzd01212
Organism: Stutzerimonas zhaodongensis (Prokaryotes > Bacteria > other Gammaproteobacteria > Stutzerimonas)
Genes are placed on KEGG's reference pathway by orthology. The organism may not use every step.
Class: Pathway map

[Fatty acid biosynthesis, elongation (module M00083, complete in this genome)]
Step 1: Acetyl-[acyl-carrier protein] + Malonyl-[acyl-carrier protein] => Acetoacetyl-[acp]. Acetyl-[acyl-carrier protein] + Malonyl-[acyl-carrier protein] <=> Acetoacetyl-[acp] + CO2 + Acyl-carrier protein (R04355, EC 2.3.1.179, 2.3.1.41). Catalysed by 3-oxoacyl-[acyl-carrier-protein] synthase I: KQ248_01340, fabB (KQ248_13860); 3-oxoacyl-[acyl-carrier-protein] synthase II: KQ248_01355, fabF (KQ248_19210).
Step 2: Acetoacetyl-[acp] => (3R)-3-Hydroxybutanoyl-[acyl-carrier protein]. (3R)-3-Hydroxybutanoyl-[acyl-carrier protein] + NADP+ <=> Acetoacetyl-[acp] + NADPH + H+ (R04533, EC 1.1.1.100). Catalysed by 3-oxoacyl-[acyl-carrier protein] reductase: fabG (KQ248_01350), fabG (KQ248_08375), KQ248_10505, KQ248_15140, fabG (KQ248_19220).
Step 3: (3R)-3-Hydroxybutanoyl-[acyl-carrier protein] => But-2-enoyl-[acyl-carrier protein]. (3R)-3-Hydroxybutanoyl-[acyl-carrier protein] <=> But-2-enoyl-[acyl-carrier protein] + H2O (R04428, EC 4.2.1.59). Catalysed by 3-hydroxyacyl-[acyl-carrier protein] dehydratase / trans-2-decenoyl-[acyl-carrier protein] isomerase: fabA (KQ248_13865); 3-hydroxyacyl-[acyl-carrier-protein] dehydratase: fabZ (KQ248_19745).
Step 4: But-2-enoyl-[acyl-carrier protein] => Butyryl-[acp]. Butyryl-[acp] + NAD+ <=> But-2-enoyl-[acyl-carrier protein] + NADH + H+ (R04429, EC 1.3.1.9). Catalysed by enoyl-[acyl-carrier protein] reductase I: KQ248_16460. Alternatively: Butyryl-[acp] + NADP+ <=> But-2-enoyl-[acyl-carrier protein] + NADPH + H+ (R04430, EC 1.3.1.10). Catalysed by enoyl-[acyl-carrier protein] reductase I: KQ248_16460.
Step 5: Butyryl-[acp] + Malonyl-[acyl-carrier protein] => 3-Oxohexanoyl-[acp]. Butyryl-[acp] + Malonyl-[acyl-carrier protein] <=> 3-Oxohexanoyl-[acp] + CO2 + Acyl-carrier protein (R04952, EC 2.3.1.179, 2.3.1.41). Catalysed by 3-oxoacyl-[acyl-carrier-protein] synthase I: KQ248_01340, fabB; 3-oxoacyl-[acyl-carrier-protein] synthase II: KQ248_01355, fabF.
Step 6: 3-Oxohexanoyl-[acp] => (3R)-3-Hydroxyhexanoyl-[acyl-carrier protein]. (3R)-3-Hydroxyhexanoyl-[acyl-carrier protein] + NADP+ <=> 3-Oxohexanoyl-[acp] + NADPH + H+ (R04953, EC 1.1.1.100). Catalysed by 3-oxoacyl-[acyl-carrier protein] reductase: fabG, KQ248_10505, KQ248_15140.
Step 7: (3R)-3-Hydroxyhexanoyl-[acyl-carrier protein] => trans-Hex-2-enoyl-[acp]. (3R)-3-Hydroxyhexanoyl-[acyl-carrier protein] <=> trans-Hex-2-enoyl-[acp] + H2O (R04954, EC 4.2.1.59). Catalysed by 3-hydroxyacyl-[acyl-carrier protein] dehydratase / trans-2-decenoyl-[acyl-carrier protein] isomerase: fabA; 3-hydroxyacyl-[acyl-carrier-protein] dehydratase: fabZ.
Step 8: trans-Hex-2-enoyl-[acp] => Hexanoyl-[acp]. Hexanoyl-[acp] + NAD+ <=> trans-Hex-2-enoyl-[acp] + NADH + H+ (R04955, EC 1.3.1.9). Catalysed by enoyl-[acyl-carrier protein] reductase I: KQ248_16460. Alternatively: Hexanoyl-[acp] + NADP+ <=> trans-Hex-2-enoyl-[acp] + NADPH + H+ (R04956, EC 1.3.1.10). Catalysed by enoyl-[acyl-carrier protein] reductase I: KQ248_16460.
Step 9: Hexanoyl-[acp] + Malonyl-[acyl-carrier protein] => 3-Oxooctanoyl-[acp]. Hexanoyl-[acp] + Malonyl-[acyl-carrier protein] <=> 3-Oxooctanoyl-[acp] + CO2 + Acyl-carrier protein (R04957, EC 2.3.1.179, 2.3.1.41). Catalysed by 3-oxoacyl-[acyl-carrier-protein] synthase I: KQ248_01340, fabB; 3-oxoacyl-[acyl-carrier-protein] synthase II: KQ248_01355, fabF.
Step 10: 3-Oxooctanoyl-[acp] => (3R)-3-Hydroxyoctanoyl-[acyl-carrier protein]. (3R)-3-Hydroxyoctanoyl-[acyl-carrier protein] + NADP+ <=> 3-Oxooctanoyl-[acp] + NADPH + H+ (R04536, EC 1.1.1.100). Catalysed by 3-oxoacyl-[acyl-carrier protein] reductase: fabG, KQ248_10505, KQ248_15140.
Step 11: (3R)-3-Hydroxyoctanoyl-[acyl-carrier protein] => trans-Oct-2-enoyl-[acp]. (3R)-3-Hydroxyoctanoyl-[acyl-carrier protein] <=> trans-Oct-2-enoyl-[acp] + H2O (R04537, EC 4.2.1.59). Catalysed by 3-hydroxyacyl-[acyl-carrier protein] dehydratase / trans-2-decenoyl-[acyl-carrier protein] isomerase: fabA; 3-hydroxyacyl-[acyl-carrier-protein] dehydratase: fabZ.
Step 12: trans-Oct-2-enoyl-[acp] => Octanoyl-[acp]. Octanoyl-[acp] + NAD+ <=> trans-Oct-2-enoyl-[acp] + NADH + H+ (R04958, EC 1.3.1.9). Catalysed by enoyl-[acyl-carrier protein] reductase I: KQ248_16460. Alternatively: Octanoyl-[acp] + NADP+ <=> trans-Oct-2-enoyl-[acp] + NADPH + H+ (R04959, EC 1.3.1.10). Catalysed by enoyl-[acyl-carrier protein] reductase I: KQ248_16460.
Step 13: Octanoyl-[acp] + Malonyl-[acyl-carrier protein] => 3-Oxodecanoyl-[acp]. Octanoyl-[acp] + Malonyl-[acyl-carrier protein] <=> 3-Oxodecanoyl-[acp] + CO2 + Acyl-carrier protein (R04960, EC 2.3.1.179, 2.3.1.41). Catalysed by 3-oxoacyl-[acyl-carrier-protein] synthase I: KQ248_01340, fabB; 3-oxoacyl-[acyl-carrier-protein] synthase II: KQ248_01355, fabF.
Step 14: 3-Oxodecanoyl-[acp] => (3R)-3-Hydroxydecanoyl-[acyl-carrier protein]. (3R)-3-Hydroxydecanoyl-[acyl-carrier protein] + NADP+ <=> 3-Oxodecanoyl-[acp] + NADPH (R04534, EC 1.1.1.100). Catalysed by 3-oxoacyl-[acyl-carrier protein] reductase: fabG, KQ248_10505, KQ248_15140.
Step 15: (3R)-3-Hydroxydecanoyl-[acyl-carrier protein] => trans-Dec-2-enoyl-[acp]. (3R)-3-Hydroxydecanoyl-[acyl-carrier protein] <=> trans-Dec-2-enoyl-[acp] + H2O (R04535, EC 4.2.1.59). Catalysed by 3-hydroxyacyl-[acyl-carrier protein] dehydratase / trans-2-decenoyl-[acyl-carrier protein] isomerase: fabA; 3-hydroxyacyl-[acyl-carrier-protein] dehydratase: fabZ.
Step 16: trans-Dec-2-enoyl-[acp] => Decanoyl-[acp]. Decanoyl-[acp] + NAD+ <=> trans-Dec-2-enoyl-[acp] + NADH + H+ (R04961, EC 1.3.1.9). Catalysed by enoyl-[acyl-carrier protein] reductase I: KQ248_16460. Alternatively: Decanoyl-[acp] + NADP+ <=> trans-Dec-2-enoyl-[acp] + NADPH + H+ (R04962, EC 1.3.1.10). Catalysed by enoyl-[acyl-carrier protein] reductase I: KQ248_16460.
Step 17: Decanoyl-[acp] + Malonyl-[acyl-carrier protein] => 3-Oxododecanoyl-[acp]. Decanoyl-[acp] + Malonyl-[acyl-carrier protein] <=> 3-Oxododecanoyl-[acp] + CO2 + Acyl-carrier protein (R04963, EC 2.3.1.179, 2.3.1.41). Catalysed by 3-oxoacyl-[acyl-carrier-protein] synthase I: KQ248_01340, fabB; 3-oxoacyl-[acyl-carrier-protein] synthase II: KQ248_01355, fabF.
Step 18: 3-Oxododecanoyl-[acp] => (3R)-3-Hydroxydodecanoyl-[acyl-carrier protein]. (3R)-3-Hydroxydodecanoyl-[acyl-carrier protein] + NADP+ <=> 3-Oxododecanoyl-[acp] + NADPH + H+ (R04964, EC 1.1.1.100). Catalysed by 3-oxoacyl-[acyl-carrier protein] reductase: fabG, KQ248_10505, KQ248_15140.
Step 19: (3R)-3-Hydroxydodecanoyl-[acyl-carrier protein] => trans-Dodec-2-enoyl-[acp]. (3R)-3-Hydroxydodecanoyl-[acyl-carrier protein] <=> trans-Dodec-2-enoyl-[acp] + H2O (R04965, EC 4.2.1.59). Catalysed by 3-hydroxyacyl-[acyl-carrier protein] dehydratase / trans-2-decenoyl-[acyl-carrier protein] isomerase: fabA; 3-hydroxyacyl-[acyl-carrier-protein] dehydratase: fabZ.
Step 20: trans-Dodec-2-enoyl-[acp] => Dodecanoyl-[acyl-carrier protein]. Dodecanoyl-[acyl-carrier protein] + NAD+ <=> trans-Dodec-2-enoyl-[acp] + NADH + H+ (R04724, EC 1.3.1.9). Catalysed by enoyl-[acyl-carrier protein] reductase I: KQ248_16460. Alternatively: Dodecanoyl-[acyl-carrier protein] + NADP+ <=> trans-Dodec-2-enoyl-[acp] + NADPH + H+ (R04725, EC 1.3.1.10). Catalysed by enoyl-[acyl-carrier protein] reductase I: KQ248_16460.
Step 21: Dodecanoyl-[acyl-carrier protein] + Malonyl-[acyl-carrier protein] => 3-Oxotetradecanoyl-[acp]. Dodecanoyl-[acyl-carrier protein] + Malonyl-[acyl-carrier protein] <=> 3-Oxotetradecanoyl-[acp] + CO2 + Acyl-carrier protein (R04726, EC 2.3.1.179, 2.3.1.41). Catalysed by 3-oxoacyl-[acyl-carrier-protein] synthase I: KQ248_01340, fabB; 3-oxoacyl-[acyl-carrier-protein] synthase II: KQ248_01355, fabF.
Step 22: 3-Oxotetradecanoyl-[acp] => (3R)-3-Hydroxytetradecanoyl-[acyl-carrier protein]. (3R)-3-Hydroxytetradecanoyl-[acyl-carrier protein] + NADP+ <=> 3-Oxotetradecanoyl-[acp] + NADPH + H+ (R04566, EC 1.1.1.100). Catalysed by 3-oxoacyl-[acyl-carrier protein] reductase: fabG, KQ248_10505, KQ248_15140.
Step 23: (3R)-3-Hydroxytetradecanoyl-[acyl-carrier protein] => trans-Tetradec-2-enoyl-[acp]. (3R)-3-Hydroxytetradecanoyl-[acyl-carrier protein] <=> trans-Tetradec-2-enoyl-[acp] + H2O (R04568, EC 4.2.1.59). Catalysed by 3-hydroxyacyl-[acyl-carrier protein] dehydratase / trans-2-decenoyl-[acyl-carrier protein] isomerase: fabA; 3-hydroxyacyl-[acyl-carrier-protein] dehydratase: fabZ.
Step 24: trans-Tetradec-2-enoyl-[acp] => Tetradecanoyl-[acp]. Tetradecanoyl-[acp] + NAD+ <=> trans-Tetradec-2-enoyl-[acp] + NADH + H+ (R04966, EC 1.3.1.9). Catalysed by enoyl-[acyl-carrier protein] reductase I: KQ248_16460. Alternatively: Tetradecanoyl-[acp] + NADP+ <=> trans-Tetradec-2-enoyl-[acp] + NADPH + H+ (R04967, EC 1.3.1.10). Catalysed by enoyl-[acyl-carrier protein] reductase I: KQ248_16460.
Step 25: Tetradecanoyl-[acp] + Malonyl-[acyl-carrier protein] => 3-Oxohexadecanoyl-[acp]. Tetradecanoyl-[acp] + Malonyl-[acyl-carrier protein] <=> 3-Oxohexadecanoyl-[acp] + CO2 + Acyl-carrier protein (R04968, EC 2.3.1.179, 2.3.1.41). Catalysed by 3-oxoacyl-[acyl-carrier-protein] synthase I: KQ248_01340, fabB; 3-oxoacyl-[acyl-carrier-protein] synthase II: KQ248_01355, fabF.
Step 26: 3-Oxohexadecanoyl-[acp] => (3R)-3-Hydroxypalmitoyl-[acyl-carrier protein]. (3R)-3-Hydroxypalmitoyl-[acyl-carrier protein] + NADP+ <=> 3-Oxohexadecanoyl-[acp] + NADPH + H+ (R04543, EC 1.1.1.100). Catalysed by 3-oxoacyl-[acyl-carrier protein] reductase: fabG, KQ248_10505, KQ248_15140.
Step 27: (3R)-3-Hydroxypalmitoyl-[acyl-carrier protein] => trans-Hexadec-2-enoyl-[acp]. (3R)-3-Hydroxypalmitoyl-[acyl-carrier protein] <=> trans-Hexadec-2-enoyl-[acp] + H2O (R04544, EC 4.2.1.59). Catalysed by 3-hydroxyacyl-[acyl-carrier protein] dehydratase / trans-2-decenoyl-[acyl-carrier protein] isomerase: fabA; 3-hydroxyacyl-[acyl-carrier-protein] dehydratase: fabZ.
Step 28: trans-Hexadec-2-enoyl-[acp] => Hexadecanoyl-[acp]. Hexadecanoyl-[acp] + NAD+ <=> trans-Hexadec-2-enoyl-[acp] + NADH + H+ (R04969, EC 1.3.1.9). Catalysed by enoyl-[acyl-carrier protein] reductase I: KQ248_16460. Alternatively: Hexadecanoyl-[acp] + NADP+ <=> trans-Hexadec-2-enoyl-[acp] + NADPH + H+ (R04970, EC 1.3.1.10). Catalysed by enoyl-[acyl-carrier protein] reductase I: KQ248_16460.

[beta-Oxidation (module M00087, complete in this genome)]
Step 1: Palmitoyl-CoA => trans-Hexadec-2-enoyl-CoA. Palmitoyl-CoA + FAD <=> trans-Hexadec-2-enoyl-CoA + FADH2 (R01279, EC 1.3.8.7, 1.3.99.-). Catalysed by acyl-CoA dehydrogenase: KQ248_11565, KQ248_16600, KQ248_22245; acyl-CoA dehydrogenase: KQ248_17755.
Step 2: trans-Hexadec-2-enoyl-CoA <=> (S)-3-Hydroxyhexadecanoyl-CoA. (S)-3-Hydroxyhexadecanoyl-CoA <=> trans-Hexadec-2-enoyl-CoA + H2O (R04738, EC 4.2.1.17). Catalysed by enoyl-CoA hydratase: KQ248_22525; 3-hydroxyacyl-CoA dehydrogenase / enoyl-CoA hydratase / 3-hydroxybutyryl-CoA epimerase / enoyl-CoA isomerase: fadB (KQ248_18280).
Step 3: (S)-3-Hydroxyhexadecanoyl-CoA <=> 3-Oxopalmitoyl-CoA. (S)-3-Hydroxyhexadecanoyl-CoA + NAD+ <=> 3-Oxopalmitoyl-CoA + NADH + H+ (R04737, EC 1.1.1.35). Catalysed by 3-hydroxyacyl-CoA dehydrogenase / enoyl-CoA hydratase / 3-hydroxybutyryl-CoA epimerase / enoyl-CoA isomerase: fadB; 3-hydroxyacyl-CoA dehydrogenase: KQ248_05025.
Step 4: 3-Oxopalmitoyl-CoA <=> Tetradecanoyl-CoA + Acetyl-CoA. Tetradecanoyl-CoA + Acetyl-CoA <=> CoA + 3-Oxopalmitoyl-CoA (R03991, EC 2.3.1.16). Catalysed by acetyl-CoA acyltransferase: KQ248_17820, fadA (KQ248_18275).
Step 5: Tetradecanoyl-CoA => trans-Tetradec-2-enoyl-CoA. Tetradecanoyl-CoA + FAD <=> trans-Tetradec-2-enoyl-CoA + FADH2 (R03990, EC 1.3.8.7, 1.3.99.-). Catalysed by acyl-CoA dehydrogenase: KQ248_11565, KQ248_16600, KQ248_22245; acyl-CoA dehydrogenase: KQ248_17755.
Step 6: trans-Tetradec-2-enoyl-CoA <=> (S)-3-Hydroxytetradecanoyl-CoA. (S)-3-Hydroxytetradecanoyl-CoA <=> trans-Tetradec-2-enoyl-CoA + H2O (R04740, EC 4.2.1.17). Catalysed by enoyl-CoA hydratase: KQ248_22525; 3-hydroxyacyl-CoA dehydrogenase / enoyl-CoA hydratase / 3-hydroxybutyryl-CoA epimerase / enoyl-CoA isomerase: fadB.
Step 7: (S)-3-Hydroxytetradecanoyl-CoA <=> 3-Oxotetradecanoyl-CoA. (S)-3-Hydroxytetradecanoyl-CoA + NAD+ <=> 3-Oxotetradecanoyl-CoA + NADH (R04739, EC 1.1.1.35). Catalysed by 3-hydroxyacyl-CoA dehydrogenase / enoyl-CoA hydratase / 3-hydroxybutyryl-CoA epimerase / enoyl-CoA isomerase: fadB; 3-hydroxyacyl-CoA dehydrogenase: KQ248_05025.
Step 8: 3-Oxotetradecanoyl-CoA <=> Lauroyl-CoA + Acetyl-CoA. Lauroyl-CoA + Acetyl-CoA <=> CoA + 3-Oxotetradecanoyl-CoA (R03858, EC 2.3.1.16). Catalysed by acetyl-CoA acyltransferase: KQ248_17820, fadA.
Step 9: Lauroyl-CoA => 2-trans-Dodecenoyl-CoA. Lauroyl-CoA + FAD <=> 2-trans-Dodecenoyl-CoA + FADH2 (R03857, EC 1.3.8.7, 1.3.99.-). Catalysed by acyl-CoA dehydrogenase: KQ248_11565, KQ248_16600, KQ248_22245; acyl-CoA dehydrogenase: KQ248_17755.
Step 10: 2-trans-Dodecenoyl-CoA <=> (S)-3-Hydroxydodecanoyl-CoA. (S)-3-Hydroxydodecanoyl-CoA <=> 2-trans-Dodecenoyl-CoA + H2O (R04170, EC 4.2.1.17). Catalysed by enoyl-CoA hydratase: KQ248_22525; 3-hydroxyacyl-CoA dehydrogenase / enoyl-CoA hydratase / 3-hydroxybutyryl-CoA epimerase / enoyl-CoA isomerase: fadB.
Step 11: (S)-3-Hydroxydodecanoyl-CoA <=> 3-Oxododecanoyl-CoA. (S)-3-Hydroxydodecanoyl-CoA + NAD+ <=> 3-Oxododecanoyl-CoA + NADH + H+ (R04741, EC 1.1.1.35). Catalysed by 3-hydroxyacyl-CoA dehydrogenase / enoyl-CoA hydratase / 3-hydroxybutyryl-CoA epimerase / enoyl-CoA isomerase: fadB; 3-hydroxyacyl-CoA dehydrogenase: KQ248_05025.
Step 12: 3-Oxododecanoyl-CoA <=> Decanoyl-CoA + Acetyl-CoA. Decanoyl-CoA + Acetyl-CoA <=> CoA + 3-Oxododecanoyl-CoA (R04742, EC 2.3.1.16). Catalysed by acetyl-CoA acyltransferase: KQ248_17820, fadA.
Step 13: Decanoyl-CoA => trans-Dec-2-enoyl-CoA. Decanoyl-CoA + FAD <=> trans-Dec-2-enoyl-CoA + FADH2 (R04754, EC 1.3.8.7, 1.3.99.-). Catalysed by acyl-CoA dehydrogenase: KQ248_11565, KQ248_16600, KQ248_22245; acyl-CoA dehydrogenase: KQ248_17755.
Step 14: trans-Dec-2-enoyl-CoA <=> (S)-Hydroxydecanoyl-CoA. (S)-Hydroxydecanoyl-CoA <=> trans-Dec-2-enoyl-CoA + H2O (R04744, EC 4.2.1.17). Catalysed by enoyl-CoA hydratase: KQ248_22525; 3-hydroxyacyl-CoA dehydrogenase / enoyl-CoA hydratase / 3-hydroxybutyryl-CoA epimerase / enoyl-CoA isomerase: fadB.
Step 15: (S)-Hydroxydecanoyl-CoA <=> 3-Oxodecanoyl-CoA. (S)-Hydroxydecanoyl-CoA + NAD+ <=> 3-Oxodecanoyl-CoA + NADH + H+ (R04743, EC 1.1.1.35). Catalysed by 3-hydroxyacyl-CoA dehydrogenase: KQ248_05025.
Step 16: 3-Oxodecanoyl-CoA <=> Octanoyl-CoA + Acetyl-CoA. Octanoyl-CoA + Acetyl-CoA <=> CoA + 3-Oxodecanoyl-CoA (R03778, EC 2.3.1.16). Catalysed by acetyl-CoA acyltransferase: KQ248_17820, fadA.
Step 17: Octanoyl-CoA => trans-Oct-2-enoyl-CoA. Octanoyl-CoA + FAD <=> trans-Oct-2-enoyl-CoA + FADH2 (R03777, EC 1.3.8.7, 1.3.99.-). Catalysed by acyl-CoA dehydrogenase: KQ248_11565, KQ248_16600, KQ248_22245; acyl-CoA dehydrogenase: KQ248_17755.
Step 18: trans-Oct-2-enoyl-CoA <=> (S)-3-Hydroxyoctanoyl-CoA. (S)-3-Hydroxyoctanoyl-CoA <=> trans-Oct-2-enoyl-CoA + H2O (R04746, EC 4.2.1.17). Catalysed by enoyl-CoA hydratase: KQ248_22525; 3-hydroxyacyl-CoA dehydrogenase / enoyl-CoA hydratase / 3-hydroxybutyryl-CoA epimerase / enoyl-CoA isomerase: fadB.
Step 19: (S)-3-Hydroxyoctanoyl-CoA <=> 3-Oxooctanoyl-CoA. (S)-3-Hydroxyoctanoyl-CoA + NAD+ <=> 3-Oxooctanoyl-CoA + NADH + H+ (R04745, EC 1.1.1.35). Catalysed by 3-hydroxyacyl-CoA dehydrogenase / enoyl-CoA hydratase / 3-hydroxybutyryl-CoA epimerase / enoyl-CoA isomerase: fadB; 3-hydroxyacyl-CoA dehydrogenase: KQ248_05025.
Step 20: 3-Oxooctanoyl-CoA <=> Hexanoyl-CoA + Acetyl-CoA. Hexanoyl-CoA + Acetyl-CoA <=> CoA + 3-Oxooctanoyl-CoA (R04747, EC 2.3.1.16). Catalysed by acetyl-CoA acyltransferase: KQ248_17820, fadA.
Step 21: Hexanoyl-CoA => trans-Hex-2-enoyl-CoA. Hexanoyl-CoA + FAD <=> trans-Hex-2-enoyl-CoA + FADH2 (R04751, EC 1.3.8.1, 1.3.8.7, 1.3.99.-). Catalysed by butyryl-CoA dehydrogenase: KQ248_15010; acyl-CoA dehydrogenase: KQ248_11565, KQ248_16600, KQ248_22245; acyl-CoA dehydrogenase: KQ248_17755.
Step 22: trans-Hex-2-enoyl-CoA <=> (S)-Hydroxyhexanoyl-CoA. (S)-Hydroxyhexanoyl-CoA <=> trans-Hex-2-enoyl-CoA + H2O (R04749, EC 4.2.1.17). Catalysed by enoyl-CoA hydratase: KQ248_22525; 3-hydroxyacyl-CoA dehydrogenase / enoyl-CoA hydratase / 3-hydroxybutyryl-CoA epimerase / enoyl-CoA isomerase: fadB.
Step 23: (S)-Hydroxyhexanoyl-CoA <=> 3-Oxohexanoyl-CoA. (S)-Hydroxyhexanoyl-CoA + NAD+ <=> 3-Oxohexanoyl-CoA + NADH + H+ (R04748, EC 1.1.1.35). Catalysed by 3-hydroxyacyl-CoA dehydrogenase / enoyl-CoA hydratase / 3-hydroxybutyryl-CoA epimerase / enoyl-CoA isomerase: fadB; 3-hydroxyacyl-CoA dehydrogenase: KQ248_05025.
Step 24: 3-Oxohexanoyl-CoA <=> Butanoyl-CoA + Acetyl-CoA. Acetyl-CoA + Butanoyl-CoA <=> CoA + 3-Oxohexanoyl-CoA (R01177, EC 2.3.1.16, 2.3.1.9). Catalysed by acetyl-CoA C-acetyltransferase: KQ248_14475, KQ248_14755, KQ248_15005, KQ248_21435; acetyl-CoA acyltransferase: KQ248_17820, fadA.
Step 25: Butanoyl-CoA <=> Crotonoyl-CoA. Butanoyl-CoA + FAD <=> FADH2 + Crotonoyl-CoA (R01175, EC 1.3.8.1, 1.3.8.7, 1.3.99.-). Catalysed by butyryl-CoA dehydrogenase: KQ248_15010; acyl-CoA dehydrogenase: KQ248_11565, KQ248_16600, KQ248_22245; acyl-CoA dehydrogenase: KQ248_17755.
Step 26: Crotonoyl-CoA <=> (S)-3-Hydroxybutanoyl-CoA. (S)-3-Hydroxybutanoyl-CoA <=> Crotonoyl-CoA + H2O (R03026, EC 4.2.1.17). Catalysed by enoyl-CoA hydratase: KQ248_22525; 3-hydroxyacyl-CoA dehydrogenase / enoyl-CoA hydratase / 3-hydroxybutyryl-CoA epimerase / enoyl-CoA isomerase: fadB.
Step 27: (S)-3-Hydroxybutanoyl-CoA <=> Acetoacetyl-CoA. (S)-3-Hydroxybutanoyl-CoA + NAD+ <=> Acetoacetyl-CoA + NADH + H+ (R01975, EC 1.1.1.35). Catalysed by 3-hydroxyacyl-CoA dehydrogenase / enoyl-CoA hydratase / 3-hydroxybutyryl-CoA epimerase / enoyl-CoA isomerase: fadB; 3-hydroxyacyl-CoA dehydrogenase: KQ248_05025.
Step 28: Acetoacetyl-CoA <=> Acetyl-CoA. 2 Acetyl-CoA <=> CoA + Acetoacetyl-CoA (R00238, EC 2.3.1.16, 2.3.1.9). Catalysed by acetyl-CoA C-acetyltransferase: KQ248_14475, KQ248_14755, KQ248_15005, KQ248_21435; acetyl-CoA acyltransferase: KQ248_17820, fadA.

[Fatty acid biosynthesis, initiation (module M00082, partly present)]
Step 1: Acetyl-CoA => Malonyl-CoA. ATP + Acetyl-CoA + HCO3- <=> ADP + Orthophosphate + Malonyl-CoA (R00742, EC 6.4.1.2). Catalysed by acetyl-CoA carboxylase, biotin carboxylase subunit: accC (KQ248_10010); acetyl-CoA carboxylase carboxyl transferase subunit alpha: KQ248_19720; acetyl-CoA carboxylase carboxyl transferase subunit beta: accD (KQ248_13210); acetyl-CoA carboxylase biotin carboxyl carrier protein: accB (KQ248_10015).
Step 2: Malonyl-CoA => Malonyl-[acyl-carrier protein]. Malonyl-CoA + Acyl-carrier protein <=> CoA + Malonyl-[acyl-carrier protein] (R01626, EC 2.3.1.39). Catalysed by [acyl-carrier-protein] S-malonyltransferase: fabD (KQ248_19225).
Step 3: From the substrate of step 1: Acetyl-CoA => Acetyl-[acyl-carrier protein]. Reaction R01624. No gene is listed for this step.
Step 4: Acetyl-[acyl-carrier protein] + Malonyl-[acyl-carrier protein] => Acetoacetyl-[acp]. Reaction R04355 (KQ248_01340, fabB, KQ248_01355, fabF), as in step 1 of module M00083.

[Further reactions]
  Hexadecanoic acid => Palmitoyl-CoA. ATP + Hexadecanoic acid + CoA <=> AMP + Palmitoyl-CoA + Diphosphate (R01280, EC 6.2.1.3). Catalysed by long-chain-fatty-acid---CoA ligase: fadD2 (KQ248_10910), fadD1 (KQ248_10915).
  Hexadecanoyl-[acp] => 3-Oxostearoyl-[acp]. Hexadecanoyl-[acp] + Malonyl-[acyl-carrier protein] <=> 3-Oxostearoyl-[acp] + Acyl-carrier protein + CO2 (R07762, EC 2.3.1.179, 2.3.1.41). Catalysed by 3-oxoacyl-[acyl-carrier-protein] synthase I: KQ248_01340, fabB; 3-oxoacyl-[acyl-carrier-protein] synthase II: KQ248_01355, fabF.
  3-Oxostearoyl-[acp] => (3R)-3-Hydroxyoctadecanoyl-[acyl-carrier protein]. 3-Oxostearoyl-[acp] + NADPH + H+ <=> (3R)-3-Hydroxyoctadecanoyl-[acyl-carrier protein] + NADP+ (R07763, EC 1.1.1.100). Catalysed by 3-oxoacyl-[acyl-carrier protein] reductase: fabG, KQ248_10505, KQ248_15140.
  (3R)-3-Hydroxyoctadecanoyl-[acyl-carrier protein] => (2E)-Octadecenoyl-[acp]. (3R)-3-Hydroxyoctadecanoyl-[acyl-carrier protein] <=> (2E)-Octadecenoyl-[acp] + H2O (R07764, EC 2.3.1.-, 4.2.1.-). Catalysed by 3-hydroxyacyl-[acyl-carrier-protein] dehydratase: fabZ.
  (2E)-Octadecenoyl-[acp] => Octadecanoyl-[acyl-carrier protein]. (2E)-Octadecenoyl-[acp] + NADH + H+ <=> Octadecanoyl-[acyl-carrier protein] + NAD+ (R07765, EC 1.3.1.9). Catalysed by enoyl-[acyl-carrier protein] reductase I: KQ248_16460.
  Links Stearoyl-CoA and Oleoyl-CoA. Stearoyl-CoA + 2 Ferrocytochrome b5 + Oxygen + 2 H+ <=> Oleoyl-CoA + 2 Ferricytochrome b5 + 2 H2O (R02222, EC 1.14.19.1). Catalysed by stearoyl-CoA desaturase (Delta-9 desaturase): KQ248_05130.

[Modules complete in this genome]
  beta-Oxidation, acyl-CoA synthesis (M00086)
  Fatty acid biosynthesis, elongation (M00083)
  beta-Oxidation (M00087)
